# Cardiolipin Biosynthesis CL(i-15:0/21:0/21:0/22:0) (SMP0339603)

Organism: Mus musculus
Category: Metabolite Pathway / Metabolic

## Description
Cardiolipin (CL) is an important component of the inner mitochondrial membrane where it constitutes about 20% of the total lipid composition. It is essential for the optimal function of numerous enzymes that are involved in mitochondrial energy metabolism (Wikipedia). Cardiolipin biosynthesis occurs mainly in the mitochondria, but there also exists an alternative synthesis route for CDP-diacylglycerol that takes place in the endoplasmic reticulum. This second route may supplement this pathway. All membrane-localized enzymes are coloured dark green in the image. First, dihydroxyacetone phosphate (or glycerone phosphate) from glycolysis is used by the cytosolic enzyme glycerol-3-phosphate dehydrogenase [NAD(+)] to synthesize sn-glycerol 3-phosphate. Second, the mitochondrial outer membrane enzyme glycerol-3-phosphate acyltransferase esterifies an acyl-group to the sn-1 position of sn-glycerol 3-phosphate to form 1-acyl-sn-glycerol 3-phosphate (lysophosphatidic acid or LPA). Third, the enzyme 1-acyl-sn-glycerol-3-phosphate acyltransferase converts LPA into phosphatidic acid (PA or 1,2-diacyl-sn-glycerol 3-phosphate) by esterifying an acyl-group to the sn-2 position of the glycerol backbone. PA is then transferred to the inner mitochondrial membrane to continue cardiolipin synthesis. Fourth, magnesium-dependent phosphatidate cytidylyltransferase catalyzes the conversion of PA into CDP-diacylglycerol. Fifth, CDP-diacylglycerol--glycerol-3-phosphate 3-phosphatidyltransferase synthesizes phosphatidylglycerophosphate (PGP). Sixth, phosphatidylglycerophosphatase and protein-tyrosine phosphatase dephosphorylates PGP to form phosphatidylglycerol (PG). Last, cardiolipin synthase catalyzes the synthesis of cardiolipin by transferring a phosphatidyl group from a second CDP-diacylglycerol to PG. It requires a divalent metal cation cofactor.

## References
PMID 3027100, PMID 3755721, PMID 3015943, PMID 1721057, PMID 16682971, PMID 16141072